# 2-Oxocarboxylic acid metabolism - Leisingera sp. M523
KEGG pathway leim01210
Organism: Leisingera sp. M523 (Prokaryotes > Bacteria > Alphaproteobacteria > Leisingera)
Genes are placed on KEGG's reference pathway by orthology. The organism may not use every step.
Class: Pathway map

2-Oxocarboxylic acids, also called 2-oxo acids and alpha-keto acids, are the most elementary set of metabolites that includes pyruvate (2-oxopropanoate), 2-oxobutanoate, oxaloacetate (2-oxosuccinate) and 2-oxoglutarate. This diagram illustrates the architecture of chain extension and modification reaction modules for 2-oxocarboxylic acids. The chain extension module RM001 is a tricarboxylic pathway where acetyl-CoA derived carbon is used to extend the chain length by one. The chain modification modules RM002 (including RM032) and RM033, together with a reductive amination step (RC00006 or RC00036), generate basic and branched-chain amino acids, respectively. The modification module RM030 is used in the biosynthesis of glucosinolates, a class of plant secondary metabolites, for conversion to oxime followed by addition of thio-glucose moiety. Furthermore, the chain extension from 2-oxoadipate to 2-oxosuberate is followed by coenzyme B biosynthesis in methonogenic archaea.

## Valine/isoleucine biosynthesis, pyruvate => valine / 2-oxobutanoate => isoleucine (module M00019, complete in this genome)
1) Pyruvate => (S)-2-Acetolactate. (S)-2-Acetolactate + CO2 <=> 2 Pyruvate (R00226, EC 2.2.1.6). Catalysed by acetolactate synthase I/II/III large subunit: K3557_02245, K3557_09840, K3557_10740; acetolactate synthase I/III small subunit: ilvN (K3557_10745).
2) (S)-2-Acetolactate <=> 3-Hydroxy-3-methyl-2-oxobutanoic acid (R05071, EC 1.1.1.86). Catalysed by ketol-acid reductoisomerase: ilvC (K3557_03525).
3) 3-Hydroxy-3-methyl-2-oxobutanoic acid => (R)-2,3-Dihydroxy-3-methylbutanoate. (R)-2,3-Dihydroxy-3-methylbutanoate + NADP+ <=> 3-Hydroxy-3-methyl-2-oxobutanoic acid + NADPH + H+ (R04440, EC 1.1.1.86). Catalysed by ketol-acid reductoisomerase: ilvC.
- Alternative to steps 2-3: (S)-2-Acetolactate => (R)-2,3-Dihydroxy-3-methylbutanoate. (R)-2,3-Dihydroxy-3-methylbutanoate + NADP+ <=> (S)-2-Acetolactate + NADPH + H+ (R04439, EC 1.1.1.86). Catalysed by ketol-acid reductoisomerase: ilvC.
4) (R)-2,3-Dihydroxy-3-methylbutanoate => 3-Methyl-2-oxobutanoic acid. (R)-2,3-Dihydroxy-3-methylbutanoate <=> 3-Methyl-2-oxobutanoic acid + H2O (R04441, EC 4.2.1.9). Catalysed by dihydroxy-acid dehydratase: ilvD (K3557_16075).
5) 3-Methyl-2-oxobutanoic acid <=> L-Valine. L-Valine + 2-Oxoglutarate <=> 3-Methyl-2-oxobutanoic acid + L-Glutamate (R01214, EC 2.6.1.42). Catalysed by branched-chain amino acid aminotransferase: K3557_14055, K3557_18375, K3557_18860.
6) New starting compound: 2-Oxobutanoate => (S)-2-Aceto-2-hydroxybutanoate. Pyruvate + 2-Oxobutanoate <=> (S)-2-Aceto-2-hydroxybutanoate + CO2 (R08648, EC 2.2.1.6). Catalysed by acetolactate synthase I/II/III large subunit: K3557_02245, K3557_09840, K3557_10740; acetolactate synthase I/III small subunit: ilvN.
7) (S)-2-Aceto-2-hydroxybutanoate <=> (R)-3-Hydroxy-3-methyl-2-oxopentanoate (R05069, EC 1.1.1.86). Catalysed by ketol-acid reductoisomerase: ilvC.
8) (R)-3-Hydroxy-3-methyl-2-oxopentanoate => (R)-2,3-Dihydroxy-3-methylpentanoate. (R)-2,3-Dihydroxy-3-methylpentanoate + NADP+ <=> (R)-3-Hydroxy-3-methyl-2-oxopentanoate + NADPH + H+ (R05068, EC 1.1.1.86). Catalysed by ketol-acid reductoisomerase: ilvC.
9) (R)-2,3-Dihydroxy-3-methylpentanoate => (S)-3-Methyl-2-oxopentanoic acid. (R)-2,3-Dihydroxy-3-methylpentanoate <=> (S)-3-Methyl-2-oxopentanoic acid + H2O (R05070, EC 4.2.1.9). Catalysed by dihydroxy-acid dehydratase: ilvD.
10) (S)-3-Methyl-2-oxopentanoic acid <=> L-Isoleucine. L-Isoleucine + 2-Oxoglutarate <=> (S)-3-Methyl-2-oxopentanoic acid + L-Glutamate (R02199, EC 2.6.1.42). Catalysed by branched-chain amino acid aminotransferase: K3557_14055, K3557_18375, K3557_18860.

## Citrate cycle, first carbon oxidation, oxaloacetate => 2-oxoglutarate (module M00010, complete in this genome)
1) Oxaloacetate + Acetyl-CoA => Citrate. Citrate + CoA <=> Acetyl-CoA + H2O + Oxaloacetate (R00351, EC 2.3.3.1). Catalysed by citrate synthase: K3557_08190.
2) Citrate => Isocitrate. Citrate <=> cis-Aconitate + H2O (R01325, EC 4.2.1.3). Catalysed by aconitate hydratase A / 2-methylisocitrate dehydratase: acnA (K3557_07505). Then: Isocitrate <=> cis-Aconitate + H2O (R01900, EC 4.2.1.3). Catalysed by aconitate hydratase A / 2-methylisocitrate dehydratase: acnA. Alternatively: Citrate <=> Isocitrate (R01324, EC 4.2.1.3). Catalysed by aconitate hydratase A / 2-methylisocitrate dehydratase: acnA.
3) Isocitrate => 2-Oxoglutarate. Isocitrate + NADP+ <=> Oxalosuccinate + NADPH + H+ (R01899, EC 1.1.1.42). Catalysed by isocitrate dehydrogenase: K3557_13115. Then: Oxalosuccinate <=> 2-Oxoglutarate + CO2 (R00268, EC 1.1.1.42). Catalysed by isocitrate dehydrogenase: K3557_13115. Alternatively: Isocitrate + NADP+ <=> 2-Oxoglutarate + CO2 + NADPH + H+ (R00267, EC 1.1.1.42). Catalysed by isocitrate dehydrogenase: K3557_13115.

## Ornithine biosynthesis, glutamate => ornithine (module M00028, complete in this genome)
1) L-Glutamate => N-Acetyl-L-glutamate. Acetyl-CoA + L-Glutamate <=> CoA + N-Acetyl-L-glutamate (R00259, EC 2.3.1.1). Catalysed by glutamate N-acetyltransferase / amino-acid N-acetyltransferase: argJ (K3557_19055).
2) N-Acetyl-L-glutamate => N-Acetyl-L-glutamate 5-phosphate. ATP + N-Acetyl-L-glutamate <=> ADP + N-Acetyl-L-glutamate 5-phosphate (R02649, EC 2.7.2.8). Catalysed by acetylglutamate kinase: argB (K3557_16520).
3) N-Acetyl-L-glutamate 5-phosphate => N-Acetyl-L-glutamate 5-semialdehyde. N-Acetyl-L-glutamate 5-semialdehyde + Orthophosphate + NADP+ <=> N-Acetyl-L-glutamate 5-phosphate + NADPH + H+ (R03443, EC 1.2.1.38). Catalysed by N-acetyl-gamma-glutamyl-phosphate reductase: argC (K3557_08150).
4) N-Acetyl-L-glutamate 5-semialdehyde => N-Acetylornithine. N-Acetylornithine + 2-Oxoglutarate <=> N-Acetyl-L-glutamate 5-semialdehyde + L-Glutamate (R02283, EC 2.6.1.11). Catalysed by acetylornithine/N-succinyldiaminopimelate aminotransferase: K3557_04500.
5) N-Acetylornithine => L-Ornithine. N-Acetylornithine + H2O <=> Acetate + L-Ornithine (R00669, EC 3.5.1.16). Catalysed by acetylornithine deacetylase: argE (K3557_11575). Alternatively: N-Acetylornithine + L-Glutamate <=> L-Ornithine + N-Acetyl-L-glutamate (R02282, EC 2.3.1.35). Catalysed by glutamate N-acetyltransferase / amino-acid N-acetyltransferase: argJ.

## Leucine biosynthesis, 2-oxoisovalerate => 2-oxoisocaproate (module M00432, complete in this genome)
1) 3-Methyl-2-oxobutanoic acid + Acetyl-CoA => alpha-Isopropylmalate. alpha-Isopropylmalate + CoA <=> Acetyl-CoA + 3-Methyl-2-oxobutanoic acid + H2O (R01213, EC 2.3.3.13). Catalysed by 2-isopropylmalate synthase: K3557_01040, cimA (K3557_08555).
2) alpha-Isopropylmalate => (2R,3S)-3-Isopropylmalate. alpha-Isopropylmalate <=> 2-Isopropylmaleate + H2O (R03968, EC 4.2.1.33). Catalysed by 3-isopropylmalate/(R)-2-methylmalate dehydratase large subunit: leuC (K3557_16265); 3-isopropylmalate/(R)-2-methylmalate dehydratase small subunit: leuD (K3557_16275). Then: (2R,3S)-3-Isopropylmalate <=> 2-Isopropylmaleate + H2O (R04001, EC 4.2.1.33). Catalysed by 3-isopropylmalate/(R)-2-methylmalate dehydratase large subunit: leuC; 3-isopropylmalate/(R)-2-methylmalate dehydratase small subunit: leuD.
3) (2R,3S)-3-Isopropylmalate => 4-Methyl-2-oxopentanoate. (2R,3S)-3-Isopropylmalate + NAD+ <=> (2S)-2-Isopropyl-3-oxosuccinate + NADH + H+ (R04426, EC 1.1.1.85). Catalysed by 3-isopropylmalate dehydrogenase: leuB (K3557_16290). Then: 4-Methyl-2-oxopentanoate + CO2 <=> (2S)-2-Isopropyl-3-oxosuccinate (R01652). Non-enzymatic.

## Isoleucine biosynthesis, pyruvate => 2-oxobutanoate (module M00535, partly present)
1) Pyruvate => (R)-2-Methylmalate. Reaction R07399. No gene is listed for this step.
2) (R)-2-Methylmalate => 2-Methylmaleate. (R)-2-Methylmalate <=> 2-Methylmaleate + H2O (R03896, EC 4.2.1.35). Catalysed by 3-isopropylmalate/(R)-2-methylmalate dehydratase large subunit: leuC; 3-isopropylmalate/(R)-2-methylmalate dehydratase small subunit: leuD.
3) 2-Methylmaleate => D-erythro-3-Methylmalate. 2-Methylmaleate + H2O <=> D-erythro-3-Methylmalate (R03898, EC 4.2.1.35). Catalysed by 3-isopropylmalate/(R)-2-methylmalate dehydratase large subunit: leuC; 3-isopropylmalate/(R)-2-methylmalate dehydratase small subunit: leuD.
4) D-erythro-3-Methylmalate => 2-Oxobutanoate. 2-Oxobutanoate + CO2 + NADH + H+ <=> D-erythro-3-Methylmalate + NAD+ (R00994, EC 1.1.1.85). Catalysed by 3-isopropylmalate dehydrogenase: leuB.

## Further reactions
- L-Aspartate => 4-Phospho-L-aspartate. ATP + L-Aspartate <=> ADP + 4-Phospho-L-aspartate (R00480, EC 2.7.2.4). Catalysed by aspartate kinase: K3557_10425.
- 4-Phospho-L-aspartate => L-Aspartate 4-semialdehyde. L-Aspartate 4-semialdehyde + Orthophosphate + NADP+ <=> 4-Phospho-L-aspartate + NADPH + H+ (R02291, EC 1.2.1.11). Catalysed by aspartate-semialdehyde dehydrogenase: K3557_20250.
- Links 2-Oxoglutarate + L-Phenylalanine and L-Glutamate + Phenylpyruvate. L-Phenylalanine + 2-Oxoglutarate <=> Phenylpyruvate + L-Glutamate (R00694, EC 2.6.1.1). Catalysed by aspartate aminotransferase: K3557_05720; aspartate aminotransferase: K3557_16040.
- Links 2-Oxoglutarate + L-Tyrosine and L-Glutamate + 3-(4-Hydroxyphenyl)pyruvate. L-Tyrosine + 2-Oxoglutarate <=> 3-(4-Hydroxyphenyl)pyruvate + L-Glutamate (R00734, EC 2.6.1.1). Catalysed by aspartate aminotransferase: K3557_05720; aspartate aminotransferase: K3557_16040.
- 2-Oxoglutarate => Succinyl-CoA. 2-Oxoglutarate + CoA + NAD+ <=> Succinyl-CoA + CO2 + NADH + H+ (R08549, EC 1.2.1.105). Catalysed by 2-oxoglutarate dehydrogenase E1 component: K3557_14320; dihydrolipoyl dehydrogenase: lpdA (K3557_02410), lpdA (K3557_07945), lpdA (K3557_14345); 2-oxoglutarate dehydrogenase E2 component (dihydrolipoamide succinyltransferase): odhB (K3557_14325).
- 2-Oxoadipate => Glutaryl-CoA. 2-Oxoadipate + CoA + NAD+ <=> Glutaryl-CoA + CO2 + NADH + H+ (R01933, EC 1.2.1.-). Catalysed by dihydrolipoyl dehydrogenase: lpdA; 2-oxoglutarate dehydrogenase E2 component (dihydrolipoamide succinyltransferase): odhB.
- Pyruvate => Acetyl-CoA. Pyruvate + CoA + NAD+ <=> Acetyl-CoA + CO2 + NADH + H+ (R00209, EC 1.2.1.104). Catalysed by pyruvate dehydrogenase E1 component subunit alpha: pdhA (K3557_07860); pyruvate dehydrogenase E1 component subunit beta: K3557_07850; dihydrolipoyl dehydrogenase: lpdA; pyruvate dehydrogenase E2 component (dihydrolipoyllysine-residue acetyltransferase): K3557_07845.
- 3-Methyl-2-oxobutanoic acid => 2-Methylpropanoyl-CoA. 3-Methyl-2-oxobutanoic acid + CoA + NAD+ <=> 2-Methylpropanoyl-CoA + CO2 + NADH + H+ (R01210, EC 1.2.1.25). Catalysed by dihydrolipoyl dehydrogenase: lpdA; 2-oxoisovalerate dehydrogenase E1 component: K3557_19385.
- 2-Oxobutanoate <=> (S)-2-Aminobutanoate. (S)-2-Aminobutanoate + 2-Oxoglutarate <=> 2-Oxobutanoate + L-Glutamate (R10991, EC 2.6.1.42). Catalysed by branched-chain amino acid aminotransferase: K3557_14055, K3557_18375, K3557_18860.
- (S)-3-Methyl-2-oxopentanoic acid => (S)-2-Methylbutanoyl-CoA. (S)-3-Methyl-2-oxopentanoic acid + CoA + NAD+ <=> (S)-2-Methylbutanoyl-CoA + CO2 + NADH + H+ (R03171, EC 1.2.1.25). Catalysed by dihydrolipoyl dehydrogenase: lpdA; 2-oxoisovalerate dehydrogenase E1 component: K3557_19385.
- Oxaloacetate <=> L-Aspartate. L-Aspartate + 2-Oxoglutarate <=> Oxaloacetate + L-Glutamate (R00355, EC 2.6.1.1). Catalysed by aspartate aminotransferase: K3557_05720; aspartate aminotransferase: K3557_16040.
- alpha-Isopropylmalate => (2R,3S)-3-Isopropylmalate. (2R,3S)-3-Isopropylmalate <=> alpha-Isopropylmalate (R10170, EC 4.2.1.33). Catalysed by 3-isopropylmalate/(R)-2-methylmalate dehydratase large subunit: leuC; 3-isopropylmalate/(R)-2-methylmalate dehydratase small subunit: leuD.
- (2R,3S)-3-Isopropylmalate => 4-Methyl-2-oxopentanoate. (2R,3S)-3-Isopropylmalate + NAD+ <=> 4-Methyl-2-oxopentanoate + CO2 + NADH + H+ (R10052, EC 1.1.1.85). Catalysed by 3-isopropylmalate dehydrogenase: leuB.
- 4-Methyl-2-oxopentanoate <=> L-Leucine. L-Leucine + 2-Oxoglutarate <=> 4-Methyl-2-oxopentanoate + L-Glutamate (R01090, EC 2.6.1.42). Catalysed by branched-chain amino acid aminotransferase: K3557_14055, K3557_18375, K3557_18860.
- 4-Methyl-2-oxopentanoate => 3-Methylbutanoyl-CoA. 4-Methyl-2-oxopentanoate + CoA + NAD+ <=> 3-Methylbutanoyl-CoA + CO2 + NADH + H+ (R01651, EC 1.2.1.25). Catalysed by dihydrolipoyl dehydrogenase: lpdA; 2-oxoisovalerate dehydrogenase E1 component: K3557_19385.
- L-Alanine <=> Pyruvate. L-Alanine + Glyoxylate <=> Pyruvate + Glycine (R00369, EC 2.6.1.44). Catalysed by alanine-glyoxylate transaminase / serine-glyoxylate transaminase / serine-pyruvate transaminase: K3557_04665.
- 2-(2'-Methylthio)ethylmalic acid <=> 3-(2'-Methylthio)ethylmalic acid (R08620, EC 4.2.1.170). Catalysed by 3-isopropylmalate/(R)-2-methylmalate dehydratase large subunit: leuC.
- Links 2-Oxo-5-methylthiopentanoic acid and Homomethionine. 2-Oxo-5-methylthiopentanoic acid + L-Amino acid <=> Homomethionine + 2-Oxo acid (R08622, EC 2.6.1.-). Catalysed by branched-chain amino acid aminotransferase: K3557_14055, K3557_18375, K3557_18860.
- 2-(3'-Methylthio)propylmalic acid <=> 3-(3'-Methylthio)propylmalic acid (R08624, EC 4.2.1.170). Catalysed by 3-isopropylmalate/(R)-2-methylmalate dehydratase large subunit: leuC.
- Links 2-Oxo-6-methylthiohexanoic acid and Dihomomethionine. 2-Oxo-6-methylthiohexanoic acid + L-Amino acid <=> Dihomomethionine + 2-Oxo acid (R08626, EC 2.6.1.-). Catalysed by branched-chain amino acid aminotransferase: K3557_14055, K3557_18375, K3557_18860.
- 2-(4'-Methylthio)butylmalic acid <=> 3-(4'-Methylthio)butylmalic acid (R08628, EC 4.2.1.170). Catalysed by 3-isopropylmalate/(R)-2-methylmalate dehydratase large subunit: leuC.
- 2-(5'-Methylthio)pentylmalic acid <=> 3-(5'-Methylthio)pentylmalic acid (R08634, EC 4.2.1.170). Catalysed by 3-isopropylmalate/(R)-2-methylmalate dehydratase large subunit: leuC.
- 2-(6'-Methylthio)hexylmalic acid <=> 3-(6'-Methylthio)hexylmalic acid (R08641, EC 4.2.1.170). Catalysed by 3-isopropylmalate/(R)-2-methylmalate dehydratase large subunit: leuC.
- 2-(7'-Methylthio)heptylmalic acid <=> 3-(7'-Methylthio)heptylmalic acid (R08645, EC 4.2.1.170). Catalysed by 3-isopropylmalate/(R)-2-methylmalate dehydratase large subunit: leuC.

## Modules complete in this genome
- Valine/isoleucine biosynthesis, pyruvate => valine / 2-oxobutanoate => isoleucine (M00019)
- Ornithine biosynthesis, glutamate => ornithine (M00028)
- Citrate cycle, first carbon oxidation, oxaloacetate => 2-oxoglutarate (M00010)
- Citrate cycle, second carbon oxidation, 2-oxoglutarate => oxaloacetate (M00011)
- Leucine biosynthesis, 2-oxoisovalerate => 2-oxoisocaproate (M00432)
- Pyruvate oxidation, pyruvate => acetyl-CoA (M00307)
